One subsystem of output_orthofinder_from_IAI1 (PaulineGHG/aucomana), a genome-scale metabolic model of an organism or community that the file does not name: 5 reactions and 8 genes.

reaction | equation | compartment | EC | gene rule | PMID
enolase | 2-phospho-D-glycerate <=> H2O + phosphoenolpyruvate | cytosol | - | (EC042_1728) or (EC042_2978) or (EC042_1728) | -
pyruvate kinase I | H+ + phosphoenolpyruvate + ADP => pyruvate + ATP | cytosol | - | (EC042_1843) or (EC042_2021) | -
phosphoglycero mutase III, cofactor-independent | 2-phospho-D-glycerate <=> 3-phospho-D-glycerate | cytosol | - | (EC042_3922) or (EC042_0775) | -
ketodeoxygluconokinase | 2-dehydro-3-deoxy-D-gluconate + ATP => H+ + 2-dehydro-3-deoxy-D-gluconate 6-phosphate + ADP | cytosol | - | EC042_3821 | -
multifunctional 2-keto-3-deoxygluconate 6-phosphate aldolase and 2-keto-4-hydroxyglutarate aldolase and oxaloacetate decarboxylase | 2-dehydro-3-deoxy-D-gluconate 6-phosphate => pyruvate + D-glyceraldehyde 3-phosphate | cytosol | - | EC042_2017 | -

Genes: EC042_1728, EC042_2978, EC042_3922, EC042_0775, EC042_3821, EC042_2017, EC042_1843, EC042_2021

Subsystem: Entner-Doudoroff pathway III (semi-phosphorylative)